Photosynthesis in an organism or community that the file does not name
Subsystem of Model Exported from COBRA Toolbox (Apolinario8/UC_projeto), a genome-scale metabolic model of an organism or community that the file does not name. It holds 9 reactions and 46 genes.
The model file names no subsystems; reactions are grouped by the subsystem or pathway that their identifiers have in BiGG, VMH, KEGG or MetaCyc, so a group may be only a fragment of its pathway.

reaction | equation | compartment | EC | gene rule | PMID
ATPSh: ATP synthase | ADP [chloroplast] + 4 H+ [thylakoid] + Phosphate [chloroplast] -> ATP [chloroplast] + 3 H+ [chloroplast] + H2O [thylakoid] | several | 3.6.3.14 | COBRAProtein507 and COBRAProtein501 and COBRAProtein503 and COBRAProtein504 and COBRAProtein61 and (COBRAProtein60 or COBRAProtein59) and (COBRAProtein506 or COBRAProtein505) and COBRAProtein28 and COBRAProtein502 | -
SUCDHh: succinate dehydrogenase (chloroplast) | FAD + Succinate -> FADH2 + Fumarate | chloroplast | 1.3.5.1 | COBRAProtein589 | -
CBFC: cytochrome b6/f complex | 2 H+ [chloroplast] + 2 Plastocyanin(Cu2+) [thylakoid] + reduced plastoquinone [thylakoid] -> 4 H+ [thylakoid] + 2 Plastocyanin(Cu+) [thylakoid] + oxidized plastoquinone [thylakoid] | several | - | COBRAProtein560 and COBRAProtein557 and COBRAProtein559 and COBRAProtein558 | -
PSIblue: photosystem I (blue light-activated) | 2 Oxidized ferredoxin + 2 Plastocyanin(Cu+) + 2 photon (406 to 454 nm, indigo/blue) -> 2 Reduced ferredoxin + 2 Plastocyanin(Cu2+) | thylakoid | - | COBRAProtein570 and COBRAProtein566 and COBRAProtein567 and COBRAProtein568 and COBRAProtein562 and COBRAProtein563 and COBRAProtein282 and COBRAProtein571 and COBRAProtein565 and COBRAProtein564 and COBRAProtein569 | -
CEF: Cyclic Electron Flow | Reduced ferredoxin [thylakoid] + 2 H+ [chloroplast] + Plastocyanin(Cu2+) [thylakoid] -> Oxidized ferredoxin [thylakoid] + 2 H+ [thylakoid] + Plastocyanin(Cu+) [thylakoid] | several | - | COBRAProtein561 and COBRAProtein194 | -
PSIred: photosystem I (red light-activated) | 2 Oxidized ferredoxin + 2 Plastocyanin(Cu+) + 2 photon (662 to 691 nm, red) -> 2 Reduced ferredoxin + 2 Plastocyanin(Cu2+) | thylakoid | - | COBRAProtein570 and COBRAProtein566 and COBRAProtein567 and COBRAProtein568 and COBRAProtein562 and COBRAProtein563 and COBRAProtein282 and COBRAProtein571 and COBRAProtein565 and COBRAProtein564 and COBRAProtein569 | -
FNORh: ferredoxin---NADP+ reductase | 2 Reduced ferredoxin [thylakoid] + 1.025 H+ [chloroplast] + 0.975 NADP+ [chloroplast] + 0.025 O2 [chloroplast] -> 2 Oxidized ferredoxin [thylakoid] + 0.0125 Hydrogen peroxide [chloroplast] + 0.975 NADPH [chloroplast] | several | - | - | -
PSIIblue: photosystem II (blue light-activated) | 2 H2O + 4 photon (378 to 482 nm, violet/blue) + 2 oxidized plastoquinone -> O2 (Dummy metabolite to resolve Type IV path) + 2 reduced plastoquinone | thylakoid | - | COBRAProtein572 and COBRAProtein588 and COBRAProtein575 and COBRAProtein579 and COBRAProtein583 and COBRAProtein574 and COBRAProtein578 and COBRAProtein580 and COBRAProtein576 and COBRAProtein585 and COBRAProtein584 and (COBRAProtein581 or COBRAProtein586 or COBRAProtein573) and COBRAProtein577 and COBRAProtein587 and COBRAProtein582 | -
PSIIred: photosystem II (red light-activated) | 2 H2O + 4 photon (659 to 684 nm, red) + 2 oxidized plastoquinone -> O2 (Dummy metabolite to resolve Type IV path) + 2 reduced plastoquinone | thylakoid | - | COBRAProtein572 and COBRAProtein588 and COBRAProtein575 and COBRAProtein579 and COBRAProtein583 and COBRAProtein574 and COBRAProtein578 and COBRAProtein580 and COBRAProtein576 and COBRAProtein585 and COBRAProtein584 and (COBRAProtein581 or COBRAProtein586 or COBRAProtein573) and COBRAProtein577 and COBRAProtein587 and COBRAProtein582 | -